One subsystem of PlantCoreMetabolism v2.0.0 (cropsinsilico/tissue-specific-FBA-models), a genome-scale metabolic model of an organism or community that the file does not name: 5 reactions.

1. BRANCHED-CHAINAMINOTRANSFERVAL-RXN:Branched-chain amino acid aminotransferase, EC 2.6.1.42
   L-Valine + 2-KETOGLUTARATE <=> 2-KETO-ISOVALERATE + L-Glutamate  (mitochondrion)

2. BRANCHED-CHAINAMINOTRANSFERVAL-RXN:Branched-chain amino acid aminotransferase, EC 2.6.1.42
   2-KETOGLUTARATE + L-Valine <=> 2-KETO-ISOVALERATE + L-Glutamate  (plastid)

3. ACETOLACTSYN-RXN:Acetolactate synthase, EC 2.2.1.6
   2 Pyruvate + H+ => CARBON-DIOXIDE + 2-ACETO-LACTATE  (plastid)

4. ACETOLACTREDUCTOISOM-RXN:Ketol-acid reductoisomerase, EC 1.1.1.86
   NADPH + 2-ACETO-LACTATE + H+ => DIOH_ISOVALERATE + NADP  (plastid)

5. DIHYDROXYISOVALDEHYDRAT-RXN:Dihydroxy-acid dehydratase, EC 4.2.1.9
   DIOH_ISOVALERATE => H2O + 2-KETO-ISOVALERATE  (plastid)

Subsystem: valinebiosynthesis